AGORA2 Escherichia coli DEC13E: Bile acid metabolism
Organism: Escherichia coli DEC13E
6 reactions and 2 genes.

1. 7-alpha-hydroxysteroid dehydrogenase
   Cholate + NAD+ <-> 3alpha,12alpha-Dihydroxy-7-oxo-5beta-cholanate + H+ + NADH  (cytosol)

2. 7-alpha hydroxysteroid dehydrogenase, NAD+ dependent, cholate specific, periplasmatic
   Cholate [periplasm] + NAD+ [cytosol] <-> 3alpha,12alpha-Dihydroxy-7-oxo-5beta-cholanate [periplasm] + H+ [cytosol] + NADH [cytosol]

3. 7-alpha hydroxysteroid dehydrogenase, NAD+ dependent, chenodeoxycholate specific, periplasmatic
   chenodeoxycholate [periplasm] + NAD+ [cytosol] <-> 7-Dehydrochenodeoxycholate [periplasm] + H+ [cytosol] + NADH [cytosol]

4. Glycodeoxycholate hydrolysis by bile salt hydrolase (EC 3.5.1.24), periplasmatic
   Glycodeoxycholic Acid + H2O -> deoxycholic acid + Glycine + H+  (periplasm)

5. rxn03289
   3alpha,7alpha,12alpha,24-Tetrahydroxy-5beta-cholestanoyl-CoA + NAD+ <-> 3alpha,7alpha,12alpha-trihydroxy-24-oxo-5beta-cholestan-26-oyl-CoA(4-) + H+ + NADH  (cytosol)
   Genes: BD77_RS10115 or BD77_RS02790

6. Taurodeoxycholate hydrolysis by bile salt hydrolase (EC 3.5.1.24), periplasmatic
   H2O + Taurodeoxycholic acid -> deoxycholic acid + Taurine  (periplasm)